One subsystem of Path2Models BMID000000142597, a genome-scale metabolic model of Escherichia coli O104:H4 (strain 2009EL-2071): 1 reaction and 1 gene.
The model assigns no subsystems; reactions are grouped by the KEGG pathway of their KEGG reaction, so a group may be only a fragment of its pathway. Arrows are two-way because the pipeline did not curate directions.

1. Phosphatidylcholine 2-acylhydrolase, EC 3.1.1.4
   linoleate + 1-acylglycerophosphocholine ⇌ a 1,2-diacyl-sn-glycero-3-phosphocholine + H2O  (intracellular)
   Genes: O3O_00585
   KEGG R07064

Subsystem: Linoleic acid metabolism